Lactobacillus parabuchneri strain IPLA 11117 (Tjmoutinho/Lactobacillus): Phenylalanine, tyrosine and tryptophan biosynthesis
Organism: Lentilactobacillus parabuchneri
13 reactions and 13 genes.
The model file names no subsystems; reactions are grouped by the subsystem or pathway that their identifiers have in BiGG, VMH, KEGG or MetaCyc, so a group may be only a fragment of its pathway.

1. ATP:shikimate 3-phosphotransferase (rxn01739_c), EC 2.7.1.71
   ATP + Shikimate ⇌ ADP + H+ + 3-phosphoshikimate  (cytosol)
   Genes: 152331_._15_._peg_._889

2. Shikimate:NADP+ 3-oxidoreductase (rxn01740_c), EC 1.1.1.25, 1.1.1.282
   NADP + Shikimate ⇌ NADPH + H+ + 3-Dehydroshikimate  (cytosol)
   Genes: 152331_._15_._peg_._888

3. 5-O-(1-Carboxyvinyl)-3-phosphoshikimate phosphate-lyase (chorismate-forming) (rxn01255_c), EC 4.2.3.5
   5-O--1-Carboxyvinyl-3-phosphoshikimate → Phosphate + Chorismate  (cytosol)
   Genes: 152331_._15_._peg_._892

4. Chorismate pyruvate-lyase (amino-accepting) (rxn00727_c), EC 4.1.3.27
   L-Glutamine + Chorismate → Pyruvate + L-Glutamate + H+ + Anthranilate  (cytosol)
   Genes: 152331_._15_._peg_._2285 and 152331_._15_._peg_._2286

5. N-(5-Phospho-D-ribosyl)anthranilate:pyrophosphate phosphoribosyl-transferase (rxn00791_c), EC 2.4.2.18
   Anthranilate + PRPP → PPi + H+ + N-5-phosphoribosyl-anthranilate  (cytosol)
   Genes: 152331_._15_._peg_._2443

6. N-(5-Phospho-beta-D-ribosyl)anthranilate ketol-isomerase (rxn02508_c), EC 5.3.1.24
   N-5-phosphoribosyl-anthranilate ⇌ 1-(2-carboxyphenylamino)-1-deoxyribulose 5-phosphate  (cytosol)
   Genes: 152331_._15_._peg_._2441

7. 1-(2-Carboxyphenylamino)-1-deoxy-D-ribulose-5-phosphate carboxy-lyase(cyclizing) (rxn02507_c), EC 4.1.1.48
   H+ + 1-(2-carboxyphenylamino)-1-deoxyribulose 5-phosphate → H2O + CO2 + Indoleglycerol phosphate  (cytosol)
   Genes: 152331_._15_._peg_._2442

8. (1S,2R)-1-C-(indol-3-yl)glycerol 3-phosphate D-glyceraldehyde-3-phosphate-lyase (rxn01682_c), EC 4.1.2.8, 4.2.1.20
   Indoleglycerol phosphate ⇌ Glyceraldehyde3-phosphate + indol  (cytosol)
   Genes: 152331_._15_._peg_._2439 and 152331_._15_._peg_._2440

9. L-serine hydro-lyase (adding indole; L-tryptophan-forming) (rxn00474_c), EC 4.2.1.122, 4.2.1.20
   L-Serine + indol → H2O + L-Tryptophan  (cytosol)
   Genes: 152331_._15_._peg_._2439 and 152331_._15_._peg_._2440

10. chorismate pyruvate-lyase (amino-accepting; anthranilate-forming) (rxn00726_c), EC 4.1.3.27
   NH3 + Chorismate → H2O + Pyruvate + H+ + Anthranilate  (cytosol)
   Genes: 152331_._15_._peg_._2285 and 152331_._15_._peg_._2286

11. L-arogenate:2-oxoglutarate aminotransferase (rxn01270_c), EC 2.6.1.57, 2.6.1.78
   Oxaloacetate + Pretyrosine ⇌ L-Aspartate + Prephenate  (cytosol)
   Genes: 152331_._15_._peg_._1849

12. Phosphoenolpyruvate:D-erythrose-4-phosphate C-(1-carboxyvinyl)transferase (phosphate hydrolysing, 2-carboxy-2-oxoethyl-forming) (rxn01332_c), EC 2.5.1.54, 4.1.2.15
   H2O + Phosphoenolpyruvate + D-Erythrose4-phosphate → Phosphate + DAHP  (cytosol)
   Genes: 152331_._15_._peg_._2287

13. 2-Dehydro-3-deoxy-D-arabino-heptonate 7-phosphate phosphate-lyase (cyclyzing) (rxn02212_c), EC 4.2.3.4
   DAHP → Phosphate + 5-Dehydroquinate  (cytosol)
   Genes: 152331_._15_._peg_._2288

Genes: 152331_._15_._peg_._2439, 152331_._15_._peg_._2440, 152331_._15_._peg_._889, 152331_._15_._peg_._2288, 152331_._15_._peg_._2285, 152331_._15_._peg_._2286, 152331_._15_._peg_._888, 152331_._15_._peg_._892, 152331_._15_._peg_._1849, 152331_._15_._peg_._2441, 152331_._15_._peg_._2443, 152331_._15_._peg_._2287, 152331_._15_._peg_._2442